One subsystem of AGORA 1.03 Listeria grayi DSM 20601, a genome-scale metabolic model of Listeria grayi DSM 20601: 11 reactions and 11 genes.

reaction | equation | compartment | EC | gene rule | PMID
Acetyl Coenzyme A C-Acetyltransferase | 2 Acetyl-CoA <-> Acetoacetyl-CoA + CoA | cytosol | 2.3.1.9 | 525367.9.peg.1263 or 525367.9.peg.1263 | -
anthranilate synthase | chorismate + L-glutamine -> anthranilate + L-glutamate(1-) + H+ + pyruvate | cytosol | 4.1.3.27 | 525367.9.peg.236 and 525367.9.peg.237 | -
anthranilate phosphoribosyltransferase | anthranilate + 5-Phospho-alpha-D-ribose 1-diphosphate -> Diphosphate + N-(5-Phospho-D-ribosyl)anthranilate | cytosol | 2.4.2.18 | 525367.9.peg.238 | -
phosphoribosylanthranilate isomerase | N-(5-Phospho-D-ribosyl)anthranilate <-> 1-(2-Carboxyphenylamino)-1-deoxy-D-ribulose 5-phosphate | cytosol | 5.3.1.24 | 525367.9.peg.240 | -
indole-3-glycerol-phosphate synthase | 1-(2-Carboxyphenylamino)-1-deoxy-D-ribulose 5-phosphate + H+ -> C-(3-Indolyl)-glycerol 3-phosphate + CO2 + H2O | cytosol | 4.1.1.48 | 525367.9.peg.239 | -
tryptophan synthase (indoleglycerol phosphate) | C-(3-Indolyl)-glycerol 3-phosphate + L-serine -> Glyceraldehyde 3-phosphate + H2O + L-tryptophan | cytosol | 4.2.1.20 | 525367.9.peg.241 and 525367.9.peg.242 | -
tryptophan transaminase | 2-Oxoglutarate + L-tryptophan <-> L-glutamate(1-) + Indolepyruvate | cytosol | 2.6.1.27 | 525367.9.peg.1719 or 525367.9.peg.2380 | -
tryptophan synthase (indoleglycerol phosphate) | C-(3-Indolyl)-glycerol 3-phosphate -> Glyceraldehyde 3-phosphate + Indole | cytosol | 4.1.2.8, 4.2.1.20 | 525367.9.peg.241 and 525367.9.peg.242 | -
tryptophan synthase (indole) | Indole + L-serine -> H2O + L-tryptophan | cytosol | 4.2.1.122, 4.2.1.20 | 525367.9.peg.241 and 525367.9.peg.242 | -
anthranilate synthase 2 | chorismate + Ammonium -> anthranilate + H2O + H+ + pyruvate | cytosol | 4.1.3.27 | 525367.9.peg.236 and 525367.9.peg.237 | -
3-Hydroxy-L-Kynurenine Hydrolase | H2O + 3-hydroxy-L-kynurenine -> 3-hydroxyanthranilate + L-alanine | cytosol | 3.7.1.3 | 525367.9.peg.1363 | -

Genes: 525367.9.peg.1263, 525367.9.peg.238, 525367.9.peg.236, 525367.9.peg.237, 525367.9.peg.1363, 525367.9.peg.239, 525367.9.peg.240, 525367.9.peg.241, 525367.9.peg.242, 525367.9.peg.1719, 525367.9.peg.2380

Subsystem: Tryptophan metabolism